Tyrosine metabolism in Gardnerella vaginalis ATCC 14019
Subsystem of EMBL GEMs Gardnerella vaginalis ATCC 14019, a genome-scale metabolic model of Gardnerella vaginalis ATCC 14019. It holds 4 reactions and 1 gene.
The model file names no subsystems; reactions are grouped by the subsystem or pathway that their identifiers have in BiGG, VMH, KEGG or MetaCyc, so a group may be only a fragment of its pathway.

1. 4 carboxy 2 hydroxymuconate 6 semialdehyde dehydrogenase (4C2HM6SADH), EC 1.2.1.60
   H2O + NAD+ + 2-Hydroxy-5-carboxymethylmuconate-Semialdehyde -> 2 H+ + NADH + 5-Carboxymethyl-2-hydroxymuconate  (cytosol)

2. 5 carboxy 2 oxohept 3 enedioate decarboxylation (5C2O3EDDC)
   H+ + 5-Carboxy-2-oxohept-3-enedioate -> CO2 + 2-Hydroxyhepta-2-4-dienedioate  (cytosol)

3. 2-hydroxyhepta-2,4-diene-1,7-dioate isomerase (HHDDI)
   2-Hydroxyhepta-2-4-dienedioate <-> 2-Oxohept-3-ene-1,7-dioate  (cytosol)
   Genes: YP_003985187.1

4. 2-oxo-hept-3-ene-1,7-dioate hydratase (OHEDH), EC 4.2.1.-
   H2O + 2-Oxohept-3-ene-1,7-dioate -> 2,4-Dihydroxyhept-2-enedioate  (cytosol)